One subsystem of Model Exported from COBRA Toolbox (emilpaulitz/PCM), a genome-scale metabolic model of an organism or community that the file does not name: 8 reactions and 70 genes (part 62 of 68).

(continued) AtCg00070 and AtCg00080 and AtCg00220 and AtCg00270 and AtCg00300 and AtCg00550 and AtCg00560 and AtCg00570 and AtCg00580 and AtCg00690 and AtCg00700) or (ATTanz_1_CG10360 and ATTanz_1_CG10590 and ATTanz_1_CG10940 and ATTanz_1_CG11150 and ATTanz_1_1G15490 and ATTanz_1_1G42390 and ATTanz_1_1G59910 and ATTanz_1_1G70640 and ATTanz_1_2G14190 and ATTanz_1_2G29960 and ATTanz_1_3G30260 and ATTanz_1_3G46540 and ATTanz_1_4G14150 and AtCg00070 and AtCg00080 and AtCg00220 and AtCg00270 and AtCg00300 and AtCg00550 and AtCg00560 and AtCg00570 and AtCg00580 and AtCg00690 and AtCg00700) or (ATTanz_1_CG10360 and ATTanz_1_CG10590 and ATTanz_1_CG10930 and ATTanz_1_CG11160 and ATTanz_1_1G15490 and ATTanz_1_1G42390 and ATTanz_1_1G59910 and ATTanz_1_1G70640 and ATTanz_1_2G14190 and ATTanz_1_2G29960 and ATTanz_1_3G30260 and ATTanz_1_3G46540 and ATTanz_1_4G14150 and AtCg00070 and AtCg00080 and AtCg00220 and AtCg00270 and AtCg00300 and AtCg00550 and AtCg00560 and AtCg00570 and AtCg00580 and AtCg00690 and AtCg00700) or (ATTanz_1_CG10360 and ATTanz_1_CG10590 and ATTanz_1_CG10730 and ATTanz_1_CG11360 and ATTanz_1_1G15490 and ATTanz_1_1G42390 and ATTanz_1_1G59910 and ATTanz_1_1G70640 and ATTanz_1_2G14190 and ATTanz_1_2G29960 and ATTanz_1_3G30260 and ATTanz_1_3G46540 and ATTanz_1_4G14150 and AtCg00070 and AtCg00080 and AtCg00220 and AtCg00270 and AtCg00300 and AtCg00550 and AtCg00560 and AtCg00570 and AtCg00580 and AtCg00690 and AtCg00700) or (ATTanz_1_CG10300 and ATTanz_1_CG10430 and ATTanz_1_CG11150 and ATTanz_1_CG11160 and ATTanz_1_1G15490 and ATTanz_1_1G42390 and ATTanz_1_1G59910 and ATTanz_1_1G70640 and ATTanz_1_2G14190 and ATTanz_1_2G29960 and ATTanz_1_3G30260 and ATTanz_1_3G46540 and ATTanz_1_4G14150 and AtCg00070 and AtCg00080 and AtCg00220 and AtCg00270 and AtCg00300 and AtCg00550 and AtCg00560 and AtCg00570 and AtCg00580 and AtCg00690 and AtCg00700) or (ATTanz_1_CG10190 and ATTanz_1_CG10540 and ATTanz_1_CG11150 and ATTanz_1_CG11160 and ATTanz_1_1G15490 and ATTanz_1_1G42390 and ATTanz_1_1G59910 and ATTanz_1_1G70640 and ATTanz_1_2G14190 and ATTanz_1_2G29960 and ATTanz_1_3G30260 and ATTanz_1_3G46540 and ATTanz_1_4G14150 and AtCg00070 and AtCg00080 and AtCg00220 and AtCg00270 and AtCg00300 and AtCg00550 and AtCg00560 and AtCg00570 and AtCg00580 and AtCg00690 and AtCg00700) or (ATTanz_1_CG10110 and ATTanz_1_CG10540 and ATTanz_1_CG11040 and ATTanz_1_CG11350 and ATTanz_1_1G15490 and ATTanz_1_1G42390 and ATTanz_1_1G59910 and ATTanz_1_1G70640 and ATTanz_1_2G14190 and ATTanz_1_2G29960 and ATTanz_1_3G30260 and ATTanz_1_3G46540 and ATTanz_1_4G14150 and AtCg00070 and AtCg00080 and AtCg00220 and AtCg00270 and AtCg00300 and AtCg00550 and AtCg00560 and AtCg00570 and AtCg00580 and AtCg00690 and AtCg00700) or (ATTanz_1_CG10110 and ATTanz_1_CG10540 and ATTanz_1_CG11030 and ATTanz_1_CG11360 and ATTanz_1_1G15490 and ATTanz_1_1G42390 and ATTanz_1_1G59910 and ATTanz_1_1G70640 and ATTanz_1_2G14190 and ATTanz_1_2G29960 and ATTanz_1_3G30260 and ATTanz_1_3G46540 and ATTanz_1_4G14150 and AtCg00070 and AtCg00080 and AtCg00220 and AtCg00270 and AtCg00300 and AtCg00550 and AtCg00560 and AtCg00570 and AtCg00580 and AtCg00690 and AtCg00700) or (ATTanz_1_CG10110 and ATTanz_1_CG10540 and ATTanz_1_CG10940 and ATTanz_1_CG11450 and ATTanz_1_1G15490 and ATTanz_1_1G42390 and ATTanz_1_1G59910 and ATTanz_1_1G70640 and ATTanz_1_2G14190 and ATTanz_1_2G29960 and ATTanz_1_3G30260 and ATTanz_1_3G46540 and ATTanz_1_4G14150 and AtCg00070 and AtCg00080 and AtCg00220 and AtCg00270 and AtCg00300 and AtCg00550 and AtCg00560 and AtCg00570 and AtCg00580 and AtCg00690 and AtCg00700) or (ATTanz_1_CG10110 and ATTanz_1_CG10540 and ATTanz_1_CG10930 and ATTanz_1_CG11460 and ATTanz_1_1G15490 and ATTanz_1_1G42390 and ATTanz_1_1G59910 and ATTanz_1_1G70640 and ATTanz_1_2G14190 and ATTanz_1_2G29960 and ATTanz_1_3G30260 and ATTanz_1_3G46540 and ATTanz_1_4G14150 and AtCg00070 and AtCg00080 and AtCg00220 and AtCg00270 and AtCg00300 and AtCg00550 and AtCg00560 and AtCg00570 and AtCg00580 and AtCg00690 and AtCg00700) or (ATTanz_1_CG10110 and ATTanz_1_CG10430 and ATTanz_1_CG10930 and ATTanz_1_CG11570 and ATTanz_1_1G15490 and ATTanz_1_1G42390 and ATTanz_1_1G59910 and ATTanz_1_1G70640 and ATTanz_1_2G14190 and ATTanz_1_2G29960 and ATTanz_1_3G30260 and ATTanz_1_3G46540 and ATTanz_1_4G14150 and AtCg00070 and AtCg00080 and AtCg00220 and AtCg00270 and AtCg00300 and AtCg00550 and AtCg00560 and AtCg00570 and AtCg00580 and AtCg00690 and AtCg00700) or (ATTanz_1_CG10040 and ATTanz_1_CG10590 and ATTanz_1_CG11160 and ATTanz_1_CG11250 and ATTanz_1_1G15490 and ATTanz_1_1G42390 and ATTanz_1_1G59910 and ATTanz_1_1G70640 and ATTanz_1_2G14190 and ATTanz_1_2G29960 and ATTanz_1_3G30260 and ATTanz_1_3G46540 and ATTanz_1_4G14150 and AtCg00070 and AtCg00080 and AtCg00220 and AtCg00270 and AtCg00300 and AtCg00550 and AtCg00560 and AtCg00570 and AtCg00580 and AtCg00690 and AtCg00700) or (ATTanz_1_CG10040 and ATTanz_1_CG10590 and ATTanz_1_CG11150 and ATTanz_1_CG11260 and ATTanz_1_1G15490 and ATTanz_1_1G42390 and ATTanz_1_1G59910 and ATTanz_1_1G70640 and ATTanz_1_2G14190 and ATTanz_1_2G29960 and ATTanz_1_3G30260 and ATTanz_1_3G46540 and ATTanz_1_4G14150 and AtCg00070 and AtCg00080 and AtCg00220 and AtCg00270 and AtCg00300 and AtCg00550 and AtCg00560 and AtCg00570 and AtCg00580 and AtCg00690 and AtCg00700) or (ATTanz_1_CG10040 and ATTanz_1_CG10500 and ATTanz_1_CG10930 and ATTanz_1_CG11570 and ATTanz_1_1G15490 and ATTanz_1_1G42390 and ATTanz_1_1G59910 and ATTanz_1_1G70640 and ATTanz_1_2G14190 and ATTanz_1_2G29960 and ATTanz_1_3G30260 and ATTanz_1_3G46540 and ATTanz_1_4G14150 and AtCg00070 and AtCg00080 and AtCg00220 and AtCg00270 and AtCg00300 and AtCg00550 and AtCg00560 and AtCg00570 and AtCg00580 and AtCg00690 and AtCg00700) or (ATTanz_1_CG10300 and ATTanz_1_CG10540 and ATTanz_1_CG11040 and ATTanz_1_CG11150 and ATTanz_1_1G15490 and ATTanz_1_1G42390 and ATTanz_1_1G59910 and ATTanz_1_1G70640 and ATTanz_1_2G14190 and ATTanz_1_2G29960 and ATTanz_1_3G30260 and ATTanz_1_3G46540 and ATTanz_1_4G14150 and AtCg00070 and AtCg00080 and AtCg00220 and AtCg00270 and AtCg00300 and AtCg00550 and AtCg00560 and AtCg00570 and AtCg00580 and AtCg00690 and AtCg00700) or (ATTanz_1_CG10300 and ATTanz_1_CG10540 and ATTanz_1_CG11030 and ATTanz_1_CG11160 and ATTanz_1_1G15490 and ATTanz_1_1G42390 and ATTanz_1_1G59910 and ATTanz_1_1G70640 and ATTanz_1_2G14190 and ATTanz_1_2G29960 and ATTanz_1_3G30260 and ATTanz_1_3G46540 and ATTanz_1_4G14150 and AtCg00070 and AtCg00080 and AtCg00220 and AtCg00270 and AtCg00300 and AtCg00550 and AtCg00560 and AtCg00570 and AtCg00580 and AtCg00690 and AtCg00700) or (ATTanz_1_CG10300 and ATTanz_1_CG10540 and ATTanz_1_CG10940 and ATTanz_1_CG11250 and ATTanz_1_1G15490 and ATTanz_1_1G42390 and ATTanz_1_1G59910 and ATTanz_1_1G70640 and ATTanz_1_2G14190 and ATTanz_1_2G29960 and ATTanz_1_3G30260 and ATTanz_1_3G46540 and ATTanz_1_4G14150 and AtCg00070 and AtCg00080 and AtCg00220 and AtCg00270 and AtCg00300 and AtCg00550 and AtCg00560 and AtCg00570 and AtCg00580 and AtCg00690 and AtCg00700) or (ATTanz_1_CG10300 and ATTanz_1_CG10540 and ATTanz_1_CG10930 and ATTanz_1_CG11260 and ATTanz_1_1G15490 and ATTanz_1_1G42390 and ATTanz_1_1G59910 and ATTanz_1_1G70640 and ATTanz_1_2G14190 and ATTanz_1_2G29960 and ATTanz_1_3G30260 and ATTanz_1_3G46540 and ATTanz_1_4G14150 and AtCg00070 and AtCg00080 and AtCg00220 and AtCg00270 and AtCg00300 and AtCg00550 and AtCg00560 and AtCg00570 and AtCg00580 and AtCg00690 and AtCg00700) or (ATTanz_1_CG10300 and ATTanz_1_CG10540 and ATTanz_1_CG10730 and ATTanz_1_CG11460 and ATTanz_1_1G15490 and ATTanz_1_1G42390 and ATTanz_1_1G59910 and ATTanz_1_1G70640 and ATTanz_1_2G14190 and ATTanz_1_2G29960 and ATTanz_1_3G30260 and ATTanz_1_3G46540 and ATTanz_1_4G14150 and AtCg00070 and AtCg00080 and AtCg00220 and AtCg00270 and AtCg00300 and AtCg00550 and AtCg00560 and AtCg00570 and AtCg00580 and AtCg00690 and AtCg00700) or (ATTanz_1_CG10300 and ATTanz_1_CG10430 and ATTanz_1_CG10730 and ATTanz_1_CG11570 and ATTanz_1_1G15490 and ATTanz_1_1G42390 and ATTanz_1_1G59910 and ATTanz_1_1G70640 and ATTanz_1_2G14190 and ATTanz_1_2G29960 and ATTanz_1_3G30260 and ATTanz_1_3G46540 and ATTanz_1_4G14150 and AtCg00070 and AtCg00080 and AtCg00220 and AtCg00270 and AtCg00300 and AtCg00550 and AtCg00560 and AtCg00570 and AtCg00580 and AtCg00690 and AtCg00700) or (ATTanz_1_CG10190 and ATTanz_1_CG10540 and ATTanz_1_CG10730 and ATTanz_1_CG11570 and ATTanz_1_1G15490 and ATTanz_1_1G42390 and ATTanz_1_1G59910 and ATTanz_1_1G70640 and ATTanz_1_2G14190 and ATTanz_1_2G29960 and ATTanz_1_3G30260 and ATTanz_1_3G46540 and ATTanz_1_4G14150 and AtCg00070 and AtCg00080 and AtCg00220 and AtCg00270 and AtCg00300 and AtCg00550 and AtCg00560 and AtCg00570 and AtCg00580 and AtCg00690 and AtCg00700) or (ATTanz_1_CG10190 and ATTanz_1_CG10430 and ATTanz_1_CG11160 and ATTanz_1_CG11250 and ATTanz_1_1G15490 and ATTanz_1_1G42390 and ATTanz_1_1G59910 and ATTanz_1_1G70640 and ATTanz_1_2G14190 and ATTanz_1_2G29960 and ATTanz_1_3G30260 and ATTanz_1_3G46540 and ATTanz_1_4G14150 and AtCg00070 and AtCg00080 and AtCg00220 and AtCg00270 and AtCg00300 and AtCg00550 and AtCg00560 and AtCg00570 and AtCg00580 and AtCg00690 and AtCg00700) or (ATTanz_1_CG10190 and ATTanz_1_CG10430 and ATTanz_1_CG11150 and ATTanz_1_CG11260 and ATTanz_1_1G15490 and ATTanz_1_1G42390 and ATTanz_1_1G59910 and ATTanz_1_1G70640 and ATTanz_1_2G14190 and ATTanz_1_2G29960 and ATTanz_1_3G30260 and ATTanz_1_3G46540 and ATTanz_1_4G14150 and AtCg00070 and AtCg00080 and AtCg00220 and AtCg00270 and AtCg00300 and AtCg00550 and AtCg00560 and AtCg00570 and AtCg00580 and AtCg00690 and AtCg00700) or (ATTanz_1_CG10110 and ATTanz_1_CG10430 and ATTanz_1_CG11040 and ATTanz_1_CG11450 and ATTanz_1_1G15490 and ATTanz_1_1G42390 and ATTanz_1_1G59910 and ATTanz_1_1G70640 and ATTanz_1_2G14190 and ATTanz_1_2G29960 and ATTanz_1_3G30260 and ATTanz_1_3G46540 and ATTanz_1_4G14150 and AtCg00070 and AtCg00080 and AtCg00220 and AtCg00270 and AtCg00300 and AtCg00550 and AtCg00560 and AtCg00570 and AtCg00580 and AtCg00690 and AtCg00700) or (ATTanz_1_CG10110 and ATTanz_1_CG10430 and ATTanz_1_CG11030 and ATTanz_1_CG11460 and ATTanz_1_1G15490 and ATTanz_1_1G42390 and ATTanz_1_1G59910 and ATTanz_1_1G70640 and ATTanz_1_2G14190 and ATTanz_1_2G29960 and ATTanz_1_3G30260 and ATTanz_1_3G46540 and ATTanz_1_4G14150 and AtCg00070 and AtCg00080 and AtCg00220 and AtCg00270 and AtCg00300 and AtCg00550 and AtCg00560 and AtCg00570 and AtCg00580 and AtCg00690 and AtCg00700) or (ATTanz_1_CG10040 and ATTanz_1_CG10500 and ATTanz_1_CG11040 and ATTanz_1_CG11450 and ATTanz_1_1G15490 and ATTanz_1_1G42390 and ATTanz_1_1G59910 and ATTanz_1_1G70640 and ATTanz_1_2G14190 and ATTanz_1_2G29960 and ATTanz_1_3G30260 and ATTanz_1_3G46540 and ATTanz_1_4G14150 and AtCg00070 and AtCg00080 and AtCg00220 and AtCg00270 and AtCg00300 and AtCg00550 and AtCg00560 and AtCg00570 and AtCg00580 and AtCg00690 and AtCg00700) or (ATTanz_1_CG10040 and ATTanz_1_CG10500 and ATTanz_1_CG11030 and ATTanz_1_CG11460 and ATTanz_1_1G15490 and ATTanz_1_1G42390 and ATTanz_1_1G59910 and ATTanz_1_1G70640 and ATTanz_1_2G14190 and ATTanz_1_2G29960 and ATTanz_1_3G30260 and ATTanz_1_3G46540 and ATTanz_1_4G14150 and AtCg00070 and AtCg00080 and AtCg00220 and AtCg00270 and AtCg00300 and AtCg00550 and AtCg00560 and AtCg00570 and AtCg00580 and AtCg00690 and AtCg00700) or (ATTanz_1_CG10360 and ATTanz_1_CG10590 and ATTanz_1_CG11030 and ATTanz_1_CG11040 and ATTanz_1_1G15490 and ATTanz_1_1G42390 and ATTanz_1_1G59910 and ATTanz_1_1G70640 and ATTanz_1_2G14190 and ATTanz_1_2G29960 and ATTanz_1_3G30260 and ATTanz_1_3G46540 and ATTanz_1_4G14150 and AtCg00070 and AtCg00080 and AtCg00220 and AtCg00270 and AtCg00300 and AtCg00550 and AtCg00560 and AtCg00570 and AtCg00580 and AtCg00690 and AtCg00700) or (ATTanz_1_CG10300 and ATTanz_1_CG10430 and ATTanz_1_CG11040 and ATTanz_1_CG11250 and ATTanz_1_1G15490 and ATTanz_1_1G42390 and ATTanz_1_1G59910 and ATTanz_1_1G70640 and ATTanz_1_2G14190 and ATTanz_1_2G29960 and ATTanz_1_3G30260 and ATTanz_1_3G46540 and ATTanz_1_4G14150 and AtCg00070 and AtCg00080 and AtCg00220 and AtCg00270 and AtCg00300 and AtCg00550 and AtCg00560 and AtCg00570 and AtCg00580 and AtCg00690 and AtCg00700) or (ATTanz_1_CG10300 and ATTanz_1_CG10430 and ATTanz_1_CG11030 and ATTanz_1_CG11260 and ATTanz_1_1G15490 and ATTanz_1_1G42390 and ATTanz_1_1G59910 and ATTanz_1_1G70640 and ATTanz_1_2G14190 and ATTanz_1_2G29960 and ATTanz_1_3G30260 and ATTanz_1_3G46540 and ATTanz_1_4G14150 and AtCg00070 and AtCg00080 and AtCg00220 and AtCg00270 and AtCg00300 and AtCg00550 and AtCg00560 and AtCg00570 and AtCg00580 and AtCg00690 and AtCg00700) or (ATTanz_1_CG10300 and ATTanz_1_CG10430 and ATTanz_1_CG10940 and ATTanz_1_CG11350 and ATTanz_1_1G15490 and ATTanz_1_1G42390 and ATTanz_1_1G59910 and ATTanz_1_1G70640 and ATTanz_1_2G14190 and ATTanz_1_2G29960 and ATTanz_1_3G30260 and ATTanz_1_3G46540 and ATTanz_1_4G14150 and AtCg00070 and AtCg00080 and AtCg00220 and AtCg00270 and AtCg00300 and AtCg00550 and AtCg00560 and AtCg00570 and AtCg00580 and AtCg00690 and AtCg00700) or (ATTanz_1_CG10300 and ATTanz_1_CG10430 and ATTanz_1_CG10930 and ATTanz_1_CG11360 and ATTanz_1_1G15490 and ATTanz_1_1G42390 and ATTanz_1_1G59910 and ATTanz_1_1G70640 and ATTanz_1_2G14190 and ATTanz_1_2G29960 and ATTanz_1_3G30260 and ATTanz_1_3G46540 and ATTanz_1_4G14150 and AtCg00070 and AtCg00080 and AtCg00220 and AtCg00270 and AtCg00300 and AtCg00550 and AtCg00560 and AtCg00570 and AtCg00580 and AtCg00690 and AtCg00700) or (ATTanz_1_CG10190 and ATTanz_1_CG10540 and ATTanz_1_CG11040 and ATTanz_1_CG11250 and ATTanz_1_1G15490 and ATTanz_1_1G42390 and ATTanz_1_1G59910 and ATTanz_1_1G70640 and ATTanz_1_2G14190 and ATTanz_1_2G29960 and ATTanz_1_3G30260 and ATTanz_1_3G46540 and ATTanz_1_4G14150 and AtCg00070 and AtCg00080 and AtCg00220 and AtCg00270 and AtCg00300 and AtCg00550 and AtCg00560 and AtCg00570 and AtCg00580 and AtCg00690 and AtCg00700) or (ATTanz_1_CG10190 and ATTanz_1_CG10540 and ATTanz_1_CG11030 and ATTanz_1_CG11260 and ATTanz_1_1G15490 and ATTanz_1_1G42390 and ATTanz_1_1G59910 and ATTanz_1_1G70640 and ATTanz_1_2G14190 and ATTanz_1_2G29960 and ATTanz_1_3G30260 and ATTanz_1_3G46540 and ATTanz_1_4G14150 and AtCg00070 and AtCg00080 and AtCg00220 and AtCg00270 and AtCg00300 and AtCg00550 and AtCg00560 and AtCg00570 and AtCg00580 and AtCg00690 and AtCg00700) or (ATTanz_1_CG10190 and ATTanz_1_CG10540 and ATTanz_1_CG10940 and ATTanz_1_CG11350 and ATTanz_1_1G15490 and ATTanz_1_1G42390 and ATTanz_1_1G59910 and ATTanz_1_1G70640 and ATTanz_1_2G14190 and ATTanz_1_2G29960 and ATTanz_1_3G30260 and ATTanz_1_3G46540 and ATTanz_1_4G14150 and AtCg00070 and AtCg00080 and AtCg00220 and AtCg00270 and AtCg00300 and AtCg00550 and AtCg00560 and AtCg00570 and AtCg00580 and AtCg00690 and AtCg00700) or (ATTanz_1_CG10190 and ATTanz_1_CG10540 and ATTanz_1_CG10930 and ATTanz_1_CG11360 and ATTanz_1_1G15490 and ATTanz_1_1G42390 and ATTanz_1_1G59910 and ATTanz_1_1G70640 and ATTanz_1_2G14190 and ATTanz_1_2G29960 and ATTanz_1_3G30260 and ATTanz_1_3G46540 and ATTanz_1_4G14150 and AtCg00070 and AtCg00080 and AtCg00220 and AtCg00270 and AtCg00300 and AtCg00550 and AtCg00560 and AtCg00570 and AtCg00580 and AtCg00690 and AtCg00700) or (ATTanz_1_CG10110 and ATTanz_1_CG10500 and ATTanz_1_CG11160 and ATTanz_1_CG11250 and ATTanz_1_1G15490 and ATTanz_1_1G42390 and ATTanz_1_1G59910 and ATTanz_1_1G70640 and ATTanz_1_2G14190 and ATTanz_1_2G29960 and ATTanz_1_3G30260 and ATTanz_1_3G46540 and ATTanz_1_4G14150 and AtCg00070 and AtCg00080 and AtCg00220 and AtCg00270 and AtCg00300 and AtCg00550 and AtCg00560 and AtCg00570 and AtCg00580 and AtCg00690 and AtCg00700) or (ATTanz_1_CG10110 and ATTanz_1_CG10500 and ATTanz_1_CG11150 and ATTanz_1_CG11260 and ATTanz_1_1G15490 and ATTanz_1_1G42390 and ATTanz_1_1G59910 and ATTanz_1_1G70640 and ATTanz_1_2G14190 and ATTanz_1_2G29960 and ATTanz_1_3G30260 and ATTanz_1_3G46540 and ATTanz_1_4G14150 and AtCg00070 and AtCg00080 and AtCg00220 and AtCg00270 and AtCg00300 and AtCg00550 and AtCg00560 and AtCg00570 and AtCg00580 and AtCg00690 and AtCg00700) or (ATTanz_1_CG10040 and ATTanz_1_CG10590 and ATTanz_1_CG11040 and ATTanz_1_CG11350 and ATTanz_1_1G15490 and ATTanz_1_1G42390 and ATTanz_1_1G59910 and ATTanz_1_1G70640 and ATTanz_1_2G14190 and ATTanz_1_2G29960 and ATTanz_1_3G30260 and ATTanz_1_3G46540 and ATTanz_1_4G14150 and AtCg00070 and AtCg00080 and AtCg00220 and AtCg00270 and AtCg00300 and AtCg00550 and AtCg00560 and AtCg00570 and AtCg00580 and AtCg00690 and AtCg00700) or (ATTanz_1_CG10040 and ATTanz_1_CG10590 and ATTanz_1_CG11030 and ATTanz_1_CG11360 and ATTanz_1_1G15490 and ATTanz_1_1G42390 and ATTanz_1_1G59910 and ATTanz_1_1G70640 and ATTanz_1_2G14190 and ATTanz_1_2G29960 and ATTanz_1_3G30260 and ATTanz_1_3G46540 and ATTanz_1_4G14150 and AtCg00070 and AtCg00080 and AtCg00220 and AtCg00270 and AtCg00300 and AtCg00550 and AtCg00560 and AtCg00570 and AtCg00580 and AtCg00690 and AtCg00700) or (ATTanz_1_CG10040 and ATTanz_1_CG10590 and ATTanz_1_CG10940 and ATTanz_1_CG11450 and ATTanz_1_1G15490 and ATTanz_1_1G42390 and ATTanz_1_1G59910 and ATTanz_1_1G70640 and ATTanz_1_2G14190 and ATTanz_1_2G29960 and ATTanz_1_3G30260 and ATTanz_1_3G46540 and ATTanz_1_4G14150 and AtCg00070 and AtCg00080 and AtCg00220 and AtCg00270 and AtCg00300 and AtCg00550 and AtCg00560 and AtCg00570 and AtCg00580 and AtCg00690 and AtCg00700) or (ATTanz_1_CG10040 and ATTanz_1_CG10590 and ATTanz_1_CG10930 and ATTanz_1_CG11460 and ATTanz_1_1G15490 and ATTanz_1_1G42390 and ATTanz_1_1G59910 and ATTanz_1_1G70640 and ATTanz_1_2G14190 and ATTanz_1_2G29960 and ATTanz_1_3G30260 and ATTanz_1_3G46540 and ATTanz_1_4G14150 and AtCg00070 and AtCg00080 and AtCg00220 and AtCg00270 and AtCg00300 and AtCg00550 and AtCg00560 and AtCg00570 and AtCg00580 and AtCg00690 and AtCg00700) or (ATTanz_1_CG10190 and ATTanz_1_CG10430 and ATTanz_1_CG11040 and ATTanz_1_CG11350 and ATTanz_1_1G15490 and ATTanz_1_1G42390 and ATTanz_1_1G59910 and ATTanz_1_1G70640 and ATTanz_1_2G14190 and ATTanz_1_2G29960 and ATTanz_1_3G30260 and ATTanz_1_3G46540 and ATTanz_1_4G14150 and AtCg00070 and AtCg00080 and AtCg00220 and AtCg00270 and AtCg00300 and AtCg00550 and AtCg00560 and AtCg00570 and AtCg00580 and AtCg00690 and AtCg00700) or (ATTanz_1_CG10190 and ATTanz_1_CG10430 and ATTanz_1_CG11030 and ATTanz_1_CG11360 and ATTanz_1_1G15490 and ATTanz_1_1G42390 and ATTanz_1_1G59910 and ATTanz_1_1G70640 and ATTanz_1_2G14190 and ATTanz_1_2G29960 and ATTanz_1_3G30260 and ATTanz_1_3G46540 and ATTanz_1_4G14150 and AtCg00070 and AtCg00080 and AtCg00220 and AtCg00270 and AtCg00300 and AtCg00550 and AtCg00560 and AtCg00570 and AtCg00580 and AtCg00690 and AtCg00700) or (ATTanz_1_CG10190 and ATTanz_1_CG10430 and ATTanz_1_CG10940 and ATTanz_1_CG11450 and ATTanz_1_1G15490 and ATTanz_1_1G42390 and ATTanz_1_1G59910 and ATTanz_1_1G70640 and ATTanz_1_2G14190 and ATTanz_1_2G29960 and ATTanz_1_3G30260 and ATTanz_1_3G46540 and ATTanz_1_4G14150 and AtCg00070 and AtCg00080 and AtCg00220 and AtCg00270 and AtCg00300 and AtCg00550 and AtCg00560 and AtCg00570 and AtCg00580 and AtCg00690 and AtCg00700) or (ATTanz_1_CG10190 and ATTanz_1_CG10430 and ATTanz_1_CG10930 and ATTanz_1_CG11460 and ATTanz_1_1G15490 and ATTanz_1_1G42390 and ATTanz_1_1G59910 and ATTanz_1_1G70640 and ATTanz_1_2G14190 and ATTanz_1_2G29960 and ATTanz_1_3G30260 and ATTanz_1_3G46540 and ATTanz_1_4G14150 and AtCg00070 and AtCg00080 and AtCg00220 and AtCg00270 and AtCg00300 and AtCg00550 and AtCg00560 and AtCg00570 and AtCg00580 and AtCg00690 and AtCg00700) or (ATTanz_1_CG10110 and ATTanz_1_CG10590 and ATTanz_1_CG11150 and ATTanz_1_CG11160 and ATTanz_1_1G15490 and ATTanz_1_1G42390 and ATTanz_1_1G59910 and ATTanz_1_1G70640 and ATTanz_1_2G14190 and ATTanz_1_2G29960 and ATTanz_1_3G30260 and ATTanz_1_3G46540 and ATTanz_1_4G14150 and AtCg00070 and AtCg00080 and AtCg00220 and AtCg00270 and AtCg00300 and AtCg00550 and AtCg00560 and AtCg00570 and AtCg00580 and AtCg00690 and AtCg00700) or (ATTanz_1_CG10190 and ATTanz_1_CG10500 and ATTanz_1_CG11150 and ATTanz_1_CG11160 and ATTanz_1_1G15490 and ATTanz_1_1G42390 and ATTanz_1_1G59910 and ATTanz_1_1G70640 and ATTanz_1_2G14190 and ATTanz_1_2G29960 and ATTanz_1_3G30260 and ATTanz_1_3G46540 and ATTanz_1_4G14150 and AtCg00070 and AtCg00080 and AtCg00220 and AtCg00270 and AtCg00300 and AtCg00550 and AtCg00560 and AtCg00570 and AtCg00580 and AtCg00690 and AtCg00700) or (ATTanz_1_CG10110 and ATTanz_1_CG10590 and ATTanz_1_CG10730 and ATTanz_1_CG11570 and ATTanz_1_1G15490 and ATTanz_1_1G42390 and ATTanz_1_1G59910 and ATTanz_1_1G70640 and ATTanz_1_2G14190 and ATTanz_1_2G29960 and ATTanz_1_3G30260 and ATTanz_1_3G46540 and ATTanz_1_4G14150 and AtCg00070 and AtCg00080 and AtCg00220 and AtCg00270 and AtCg00300 and AtCg00550 and AtCg00560 and AtCg00570 and AtCg00580 and AtCg00690 and AtCg00700) or (ATTanz_1_CG10110 and ATTanz_1_CG10500 and ATTanz_1_CG11040 and ATTanz_1_CG11350 and ATTanz_1_1G15490 and ATTanz_1_1G42390 and ATTanz_1_1G59910 and ATTanz_1_1G70640 and ATTanz_1_2G14190 and ATTanz_1_2G29960 and ATTanz_1_3G30260 and ATTanz_1_3G46540 and ATTanz_1_4G14150 and AtCg00070 and AtCg00080 and AtCg00220 and AtCg00270 and AtCg00300 and AtCg00550 and AtCg00560 and AtCg00570 and AtCg00580 and AtCg00690 and AtCg00700) or (ATTanz_1_CG10110 and ATTanz_1_CG10500 and ATTanz_1_CG11030 and ATTanz_1_CG11360 and ATTanz_1_1G15490 and ATTanz_1_1G42390 and ATTanz_1_1G59910 and ATTanz_1_1G70640 and ATTanz_1_2G14190 and ATTanz_1_2G29960 and ATTanz_1_3G30260 and ATTanz_1_3G46540 and ATTanz_1_4G14150 and AtCg00070 and AtCg00080 and AtCg00220 and AtCg00270 and AtCg00300 and AtCg00550 and AtCg00560 and AtCg00570 and AtCg00580 and AtCg00690 and AtCg00700) or (ATTanz_1_CG10110 and ATTanz_1_CG10500 and ATTanz_1_CG10940 and ATTanz_1_CG11450 and ATTanz_1_1G15490 and ATTanz_1_1G42390 and ATTanz_1_1G59910 and ATTanz_1_1G70640 and ATTanz_1_2G14190 and ATTanz_1_2G29960 and ATTanz_1_3G30260 and ATTanz_1_3G46540 and ATTanz_1_4G14150 and AtCg00070 and AtCg00080 and AtCg00220 and AtCg00270 and AtCg00300 and AtCg00550 and AtCg00560 and AtCg00570 and AtCg00580 and AtCg00690 and AtCg00700) or (ATTanz_1_CG10110 and ATTanz_1_CG10500 and ATTanz_1_CG10930 and ATTanz_1_CG11460 and ATTanz_1_1G15490 and ATTanz_1_1G42390 and ATTanz_1_1G59910 and ATTanz_1_1G70640 and ATTanz_1_2G14190 and ATTanz_1_2G29960 and ATTanz_1_3G30260 and ATTanz_1_3G46540 and ATTanz_1_4G14150 and AtCg00070 and AtCg00080 and AtCg00220 and AtCg00270 and AtCg00300 and AtCg00550 and AtCg00560 and AtCg00570 and AtCg00580 and AtCg00690 and AtCg00700) or (ATTanz_1_CG10360 and ATTanz_1_CG10540 and ATTanz_1_CG10940 and ATTanz_1_CG11150 and ATTanz_1_1G15490 and ATTanz_1_1G42390 and ATTanz_1_1G59910 and ATTanz_1_1G70640 and ATTanz_1_2G14190 and ATTanz_1_2G29960 and ATTanz_1_3G30260 and ATTanz_1_3G46540 and ATTanz_1_4G14150 and AtCg00070 and AtCg00080 and AtCg00220 and AtCg00270 and AtCg00300 and AtCg00550 and AtCg00560 and AtCg00570 and AtCg00580 and AtCg00690 and AtCg00700) or (ATTanz_1_CG10360 and ATTanz_1_CG10540 and ATTanz_1_CG10930 and ATTanz_1_CG11160 and ATTanz_1_1G15490 and ATTanz_1_1G42390 and ATTanz_1_1G59910 and ATTanz_1_1G70640 and ATTanz_1_2G14190 and ATTanz_1_2G29960 and ATTanz_1_3G30260 and ATTanz_1_3G46540 and ATTanz_1_4G14150 and AtCg00070 and AtCg00080 and AtCg00220 and AtCg00270 and AtCg00300 and AtCg00550 and AtCg00560 and AtCg00570 and AtCg00580 and AtCg00690 and AtCg00700) or (ATTanz_1_CG10360 and ATTanz_1_CG10540 and ATTanz_1_CG10730 and ATTanz_1_CG11360 and ATTanz_1_1G15490 and ATTanz_1_1G42390 and ATTanz_1_1G59910 and ATTanz_1_1G70640 and ATTanz_1_2G14190 and ATTanz_1_2G29960 and ATTanz_1_3G30260 and ATTanz_1_3G46540 and ATTanz_1_4G14150 and AtCg00070 and AtCg00080 and AtCg00220 and AtCg00270 and AtCg00300 and AtCg00550 and AtCg00560 and AtCg00570 and AtCg00580 and AtCg00690 and AtCg00700) or (ATTanz_1_CG10300 and ATTanz_1_CG10500 and ATTanz_1_CG11040 and ATTanz_1_CG11150 and ATTanz_1_1G15490 and ATTanz_1_1G42390 and ATTanz_1_1G59910 and ATTanz_1_1G70640 and ATTanz_1_2G14190 and ATTanz_1_2G29960 and ATTanz_1_3G30260 and ATTanz_1_3G46540 and ATTanz_1_4G14150 and AtCg00070 and AtCg00080 and AtCg00220 and AtCg00270 and AtCg00300 and AtCg00550 and AtCg00560 and AtCg00570 and AtCg00580 and AtCg00690 and AtCg00700) or (ATTanz_1_CG10300 and ATTanz_1_CG10500 and ATTanz_1_CG11030 and ATTanz_1_CG11160 and ATTanz_1_1G15490 and ATTanz_1_1G42390 and ATTanz_1_1G59910 and ATTanz_1_1G70640 and ATTanz_1_2G14190 and ATTanz_1_2G29960 and ATTanz_1_3G30260 and ATTanz_1_3G46540 and ATTanz_1_4G14150 and AtCg00070 and AtCg00080 and AtCg00220 and AtCg00270 and AtCg00300 and AtCg00550 and AtCg00560 and AtCg00570 and AtCg00580 and AtCg00690 and AtCg00700) or (ATTanz_1_CG10300 and ATTanz_1_CG10500 and ATTanz_1_CG10940 and ATTanz_1_CG11250 and ATTanz_1_1G15490 and ATTanz_1_1G42390 and ATTanz_1_1G59910 and ATTanz_1_1G70640 and ATTanz_1_2G14190 and ATTanz_1_2G29960 and ATTanz_1_3G30260 and ATTanz_1_3G46540 and ATTanz_1_4G14150 and AtCg00070 and AtCg00080 and AtCg00220 and AtCg00270 and AtCg00300 and AtCg00550 and AtCg00560 and AtCg00570 and AtCg00580 and AtCg00690 and AtCg00700) or (ATTanz_1_CG10300 and ATTanz_1_CG10500 and ATTanz_1_CG10930 and ATTanz_1_CG11260 and ATTanz_1_1G15490 and ATTanz_1_1G42390 and ATTanz_1_1G59910 and ATTanz_1_1G70640 and ATTanz_1_2G14190 and ATTanz_1_2G29960 and ATTanz_1_3G30260 and ATTanz_1_3G46540 and ATTanz_1_4G14150 and AtCg00070 and AtCg00080 and AtCg00220 and AtCg00270 and AtCg00300 and AtCg00550 and AtCg00560 and AtCg00570 and AtCg00580 and AtCg00690 and AtCg00700) or (ATTanz_1_CG10300 and ATTanz_1_CG10500 and ATTanz_1_CG10730 and ATTanz_1_CG11460 and ATTanz_1_1G15490 and ATTanz_1_1G42390 and ATTanz_1_1G59910 and ATTanz_1_1G70640 and ATTanz_1_2G14190 and ATTanz_1_2G29960 and ATTanz_1_3G30260 and ATTanz_1_3G46540 and ATTanz_1_4G14150 and AtCg00070 and AtCg00080 and AtCg00220 and AtCg00270 and AtCg00300 and AtCg00550 and AtCg00560 and AtCg00570 and AtCg00580 and AtCg00690 and AtCg00700) or (ATTanz_1_CG10190 and ATTanz_1_CG10500 and ATTanz_1_CG10730 and ATTanz_1_CG11570 and ATTanz_1_1G15490 and ATTanz_1_1G42390 and ATTanz_1_1G59910 and ATTanz_1_1G70640 and ATTanz_1_2G14190 and ATTanz_1_2G29960 and ATTanz_1_3G30260 and ATTanz_1_3G46540 and ATTanz_1_4G14150 and AtCg00070 and AtCg00080 and AtCg00220 and AtCg00270 and AtCg00300 and AtCg00550 and AtCg00560 and AtCg00570 and AtCg00580 and AtCg00690 and AtCg00700) or (ATTanz_1_CG10110 and ATTanz_1_CG10590 and ATTanz_1_CG11040 and ATTanz_1_CG11250 and ATTanz_1_1G15490 and ATTanz_1_1G42390 and ATTanz_1_1G59910 and ATTanz_1_1G70640 and ATTanz_1_2G14190 and ATTanz_1_2G29960 and ATTanz_1_3G30260 and ATTanz_1_3G46540 and ATTanz_1_4G14150 and AtCg00070 and AtCg00080 and AtCg00220 and AtCg00270 and AtCg00300 and AtCg00550 and AtCg00560 and AtCg00570 and AtCg00580 and AtCg00690 and AtCg00700) or (ATTanz_1_CG10110 and ATTanz_1_CG10590 and ATTanz_1_CG11030 and ATTanz_1_CG11260 and ATTanz_1_1G15490 and ATTanz_1_1G42390 and ATTanz_1_1G59910 and ATTanz_1_1G70640 and ATTanz_1_2G14190 and ATTanz_1_2G29960 and ATTanz_1_3G30260 and ATTanz_1_3G46540 and ATTanz_1_4G14150 and AtCg00070 and AtCg00080 and AtCg00220 and AtCg00270 and AtCg00300 and AtCg00550 and AtCg00560 and AtCg00570 and AtCg00580 and AtCg00690 and AtCg00700) or (ATTanz_1_CG10110 and ATTanz_1_CG10590 and ATTanz_1_CG10940 and ATTanz_1_CG11350 and ATTanz_1_1G15490 and ATTanz_1_1G42390 and ATTanz_1_1G59910 and ATTanz_1_1G70640 and ATTanz_1_2G14190 and ATTanz_1_2G29960 and ATTanz_1_3G30260 and ATTanz_1_3G46540 and ATTanz_1_4G14150 and AtCg00070 and AtCg00080 and AtCg00220 and AtCg00270 and AtCg00300 and AtCg00550 and AtCg00560 and AtCg00570 and AtCg00580 and AtCg00690 and AtCg00700) or (ATTanz_1_CG10110 and ATTanz_1_CG10590 and ATTanz_1_CG10930 and ATTanz_1_CG11360 and ATTanz_1_1G15490 and ATTanz_1_1G42390 and ATTanz_1_1G59910 and ATTanz_1_1G70640 and ATTanz_1_2G14190 and ATTanz_1_2G29960 and ATTanz_1_3G30260 and ATTanz_1_3G46540 and ATTanz_1_4G14150 and AtCg00070 and AtCg00080 and AtCg00220 and AtCg00270 and AtCg00300 and AtCg00550 and AtCg00560 and AtCg00570 and AtCg00580 and AtCg00690 and AtCg00700) or (ATTanz_1_CG10040 and ATTanz_1_CG10540 and ATTanz_1_CG11160 and ATTanz_1_CG11250 and ATTanz_1_1G15490 and ATTanz_1_1G42390 and ATTanz_1_1G59910 and ATTanz_1_1G70640 and ATTanz_1_2G14190 and ATTanz_1_2G29960 and ATTanz_1_3G30260 and ATTanz_1_3G46540 and ATTanz_1_4G14150 and AtCg00070 and AtCg00080 and AtCg00220 and AtCg00270 and AtCg00300 and AtCg00550 and AtCg00560 and AtCg00570 and AtCg00580 and AtCg00690 and AtCg00700) or (ATTanz_1_CG10040 and ATTanz_1_CG10540 and ATTanz_1_CG11150 and ATTanz_1_CG11260 and ATTanz_1_1G15490 and ATTanz_1_1G42390 and ATTanz_1_1G59910 and ATTanz_1_1G70640 and ATTanz_1_2G14190 and ATTanz_1_2G29960 and ATTanz_1_3G30260 and ATTanz_1_3G46540 and ATTanz_1_4G14150 and AtCg00070 and AtCg00080 and AtCg00220 and AtCg00270 and AtCg00300 and AtCg00550 and AtCg00560 and AtCg00570 and AtCg00580 and AtCg00690 and AtCg00700) or (ATTanz_1_CG10360 and ATTanz_1_CG10430 and ATTanz_1_CG11040 and ATTanz_1_CG11150 and ATTanz_1_1G15490 and ATTanz_1_1G42390 and ATTanz_1_1G59910 and ATTanz_1_1G70640 and ATTanz_1_2G14190 and ATTanz_1_2G29960 and ATTanz_1_3G30260 and ATTanz_1_3G46540 and ATTanz_1_4G14150 and AtCg00070 and AtCg00080 and AtCg00220 and AtCg00270 and AtCg00300 and AtCg00550 and AtCg00560 and AtCg00570 and AtCg00580 and AtCg00690 and AtCg00700) or (ATTanz_1_CG10360 and ATTanz_1_CG10430 and ATTanz_1_CG11030 and ATTanz_1_CG11160 and ATTanz_1_1G15490 and ATTanz_1_1G42390 and ATTanz_1_1G59910 and ATTanz_1_1G70640 and ATTanz_1_2G14190 and ATTanz_1_2G29960 and ATTanz_1_3G30260 and ATTanz_1_3G46540 and ATTanz_1_4G14150 and AtCg00070 and AtCg00080 and AtCg00220 and AtCg00270 and AtCg00300 and AtCg00550 and AtCg00560 and AtCg00570 and AtCg00580 and AtCg00690 and AtCg00700) or (ATTanz_1_CG10360 and ATTanz_1_CG10430 and ATTanz_1_CG10940 and ATTanz_1_CG11250 and ATTanz_1_1G15490 and ATTanz_1_1G42390 and ATTanz_1_1G59910 and ATTanz_1_1G70640 and ATTanz_1_2G14190 and ATTanz_1_2G29960 and ATTanz_1_3G30260 and ATTanz_1_3G46540 and ATTanz_1_4G14150 and AtCg00070 and AtCg00080 and

Subsystem: Water-water cycle